A KEGG organism pathway
Organism: Escherichia coli O83:H1 NRG 857C (AIEC) (Prokaryotes > Bacteria > Enterobacteria > Escherichia)
The steps and any description are KEGG's general ones. This genome's genes are matched to them by orthology.

## Reaction sequence 1
1. Acetyl-CoA + Oxaloacetate <=> Citrate. Citrate + CoA <=> Acetyl-CoA + H2O + Oxaloacetate (R00351, EC 2.3.3.1, 2.3.3.5). Catalysed by citrate synthase: gltA (NRG857_03205); 2-methylcitrate synthase: NRG857_01630.
2. Citrate <=> cis-Aconitate. Citrate <=> cis-Aconitate + H2O (R01325, EC 4.2.1.3). Catalysed by aconitate hydratase: NRG857_06560; aconitate hydratase 2 / 2-methylisocitrate dehydratase: NRG857_00615.
3. cis-Aconitate <=> Isocitrate. Isocitrate <=> cis-Aconitate + H2O (R01900, EC 4.2.1.3). Catalysed by aconitate hydratase: NRG857_06560; aconitate hydratase 2 / 2-methylisocitrate dehydratase: NRG857_00615.
4. Isocitrate => Glyoxylate. Isocitrate <=> Succinate + Glyoxylate (R00479, EC 4.1.3.1). Catalysed by isocitrate/methylisocitrate lyase: NRG857_20015.
5. Acetyl-CoA + Glyoxylate <=> (S)-Malate. (S)-Malate + CoA <=> Acetyl-CoA + H2O + Glyoxylate (R00472, EC 2.3.3.9). Catalysed by malate synthase: NRG857_14730, NRG857_20010.
6. (S)-Malate <=> Oxaloacetate. (S)-Malate + NAD+ <=> Oxaloacetate + NADH + H+ (R00342, EC 1.1.1.37). Catalysed by malate dehydrogenase: NRG857_16015.

## Further reactions
- Acetyl-CoA => Acetoacetyl-CoA. 2 Acetyl-CoA <=> CoA + Acetoacetyl-CoA (R00238, EC 2.3.1.9). Catalysed by acetyl-CoA C-acetyltransferase: NRG857_11285, NRG857_14050.
- (R)-Methylmalonyl-CoA <=> Succinyl-CoA (R00833, EC 5.4.99.2). Catalysed by methylmalonyl-CoA mutase: NRG857_14315.
- 2-Phosphoglycolate => Glycolate. 2-Phosphoglycolate + H2O <=> Glycolate + Orthophosphate (R01334, EC 3.1.3.18). Catalysed by phosphoglycolate phosphatase: NRG857_16755.
- Glycolate + Oxygen <=> Glyoxylate + Hydrogen peroxide (R00475, EC 1.1.3.15). Catalysed by glycolate dehydrogenase FAD-linked subunit: NRG857_14750; glycolate dehydrogenase FAD-binding subunit: glcE (NRG857_14745); glycolate dehydrogenase iron-sulfur subunit: glcF (NRG857_14740).
- Hydrogen peroxide => Oxygen. 2 Hydrogen peroxide <=> Oxygen + 2 H2O (R00009, EC 1.11.1.6). Catalysed by catalase: katE (NRG857_08675).
- Glycine => L-Serine. 5,10-Methylenetetrahydrofolate + Glycine + H2O <=> Tetrahydrofolate + L-Serine (R00945, EC 2.1.2.1). Catalysed by glycine hydroxymethyltransferase: glyA (NRG857_12665).
- Hydroxypyruvate => D-Glycerate. D-Glycerate + NAD+ <=> Hydroxypyruvate + NADH + H+ (R01388, EC 1.1.1.81). Catalysed by glyoxylate/hydroxypyruvate/2-ketogluconate reductase: NRG857_17690; glyoxylate/hydroxypyruvate reductase: NRG857_04980.
- Hydroxypyruvate => D-Glycerate. D-Glycerate + NADP+ <=> Hydroxypyruvate + NADPH + H+ (R01392, EC 1.1.1.79, 1.1.1.81). Catalysed by glyoxylate/hydroxypyruvate/2-ketogluconate reductase: NRG857_17690; glyoxylate/hydroxypyruvate reductase: NRG857_04980.
- Glycine => Ammonia. Glycine + Tetrahydrofolate + NAD+ <=> 5,10-Methylenetetrahydrofolate + Ammonia + CO2 + NADH + H+ (R01221, EC 1.4.1.27). Catalysed by glycine cleavage system P protein (glycine dehydrogenase): NRG857_14250; dihydrolipoyl dehydrogenase: NRG857_00605, NRG857_20265; glycine cleavage system T protein (aminomethyltransferase): gcvT (NRG857_14260); glycine cleavage system H protein: NRG857_14255.
- Glyoxylate => 2-Hydroxy-3-oxopropanoate. 2 Glyoxylate <=> 2-Hydroxy-3-oxopropanoate + CO2 (R00013, EC 4.1.1.47). Catalysed by tartronate-semialdehyde synthase: NRG857_02400, NRG857_21875.
- Formate <=> CO2. Formate + NAD+ <=> H+ + CO2 + NADH (R00519, EC 1.17.1.9). Catalysed by formate dehydrogenase major subunit: NRG857_19440, NRG857_19445; formate dehydrogenase iron-sulfur subunit: NRG857_19435; formate dehydrogenase subunit gamma: NRG857_19430.
- Oxalyl-CoA => Formyl-CoA. Oxalyl-CoA <=> Formyl-CoA + CO2 (R01908, EC 4.1.1.8). Catalysed by oxalyl-CoA decarboxylase: NRG857_11925.
- Formyl-CoA => Oxalyl-CoA + Formate. Formyl-CoA + Oxalate <=> Formate + Oxalyl-CoA (R07290, EC 2.8.3.16). Catalysed by formyl-CoA transferase: NRG857_11930.
- Glycolaldehyde <=> Glycolate. Glycolaldehyde + NAD+ + H2O <=> Glycolate + NADH + H+ (R01333, EC 1.2.1.21). Catalysed by lactaldehyde dehydrogenase / glycolaldehyde dehydrogenase: NRG857_07005.
- Glycolate <=> Glyoxylate. Glycolate + NADP+ <=> Glyoxylate + NADPH + H+ (R00465, EC 1.1.1.79). Catalysed by glyoxylate/hydroxypyruvate/2-ketogluconate reductase: NRG857_17690; glyoxylate/hydroxypyruvate reductase: NRG857_04980.
- Glycolate => Glyoxylate. Glycolate + Acceptor <=> Glyoxylate + Reduced acceptor (R00476, EC 1.1.99.14). Catalysed by glycolate dehydrogenase FAD-linked subunit: NRG857_14750; glycolate dehydrogenase FAD-binding subunit: glcE; glycolate dehydrogenase iron-sulfur subunit: glcF.
- L-Glutamate => L-Glutamine. ATP + L-Glutamate + Ammonia <=> ADP + Orthophosphate + L-Glutamine (R00253, EC 6.3.1.2). Catalysed by glutamine synthetase: glnA (NRG857_19300).
- Hydroxypyruvate <=> 2-Hydroxy-3-oxopropanoate (R01394, EC 5.3.1.22). Catalysed by hydroxypyruvate isomerase: NRG857_02405, NRG857_21870.
- D-Glycerate <=> 2-Hydroxy-3-oxopropanoate. D-Glycerate + NAD+ <=> 2-Hydroxy-3-oxopropanoate + NADH + H+ (R01745, EC 1.1.1.60). Catalysed by 2-hydroxy-3-oxopropionate reductase: NRG857_02410, garR (NRG857_15520), NRG857_21865.
- D-Glycerate <=> 2-Hydroxy-3-oxopropanoate. D-Glycerate + NADP+ <=> 2-Hydroxy-3-oxopropanoate + NADPH + H+ (R01747, EC 1.1.1.60). Catalysed by 2-hydroxy-3-oxopropionate reductase: NRG857_02410, garR, NRG857_21865.
- D-Glycerate => 2-Phospho-D-glycerate. D-Glycerate + ATP <=> 2-Phospho-D-glycerate + ADP (R08572, EC 2.7.1.165). Catalysed by glycerate 2-kinase: NRG857_02430, NRG857_15515, NRG857_21860.
- Acetate => Acetyl-CoA. ATP + Acetate + CoA <=> AMP + Diphosphate + Acetyl-CoA (R00235, EC 6.2.1.1). Catalysed by acetyl-CoA synthetase: NRG857_20380.
- (R,R)-Tartaric acid <=> Oxaloacetate. (R,R)-Tartaric acid <=> Oxaloacetate + H2O (R00339, EC 4.2.1.32). Catalysed by L(+)-tartrate dehydratase alpha subunit: NRG857_15245; L(+)-tartrate dehydratase beta subunit: NRG857_15250.
- 4-Hydroxy-2-oxoglutarate <=> Pyruvate + Glyoxylate (R00470, EC 4.1.3.42). Catalysed by 2-dehydro-3-deoxyphosphogluconate aldolase / (4S)-4-hydroxy-2-oxoglutarate aldolase: NRG857_09270.
- N-Formylderivatives => Formate. 10-Formyltetrahydrofolate + H2O <=> Formate + Tetrahydrofolate (R00944, EC 3.5.1.10). Catalysed by formyltetrahydrofolate deformylase: purU (NRG857_06330).
- Ethylene glycol <=> Glycolaldehyde. Ethylene glycol + NAD+ <=> Glycolaldehyde + NADH + H+ (R01781, EC 1.1.1.77). Catalysed by lactaldehyde reductase: NRG857_13710.

Name of this pathway: Glyoxylate and dicarboxylate metabolism - Escherichia coli O83:H1 NRG 857C (AIEC)
KEGG pathway eln00630
Class: Metabolism > Carbohydrate metabolism

## Modules complete in this genome
- Glyoxylate cycle (M00012)
- Glycine cleavage system (M00621)
